AGORA2 Enterococcus faecalis B3042: Galactose metabolism
Organism: Enterococcus faecalis B3042
8 reactions and 13 genes.

1. galactose-6-phosphate isomerase, EC 5.3.1.26
   6-Phospho-D-galactose ⇌ D-Tagatose 6-phosphate  (cytosol)
   Genes: SAE_RS14550 or SAE_RS14545

2. b-galactosidase, EC 3.2.1.23
   H2O + Lactose → D-Galactose + D-glucose  (cytosol)
   Genes: SAE_RS14410

3. Galactokinase, EC 2.7.1.6
   ATP + D-Galactose → ADP + D-galactopyranose 1-phosphate + H+  (cytosol)
   Genes: SAE_RS10875

4. Galactose-1-Phosphate Uridylyltransferase, EC 2.7.7.10, 2.7.7.64
   D-galactopyranose 1-phosphate + H+ + UTP ⇌ Diphosphate + UDP-D-galactose(2-)  (cytosol)
   Genes: SAE_RS10885 or SAE_RS18300

5. UDPglucose 4-Epimerase, EC 5.1.3.2
   UDPglucose ⇌ UDP-D-galactose(2-)  (cytosol)
   Genes: SAE_RS18305 or SAE_RS10880 or SAE_RS15835 or SAE_RS08790

6. UDPglucose-Hexose-1-Phosphate Uridylyltransferase, EC 2.7.7.12
   D-galactopyranose 1-phosphate + UDPglucose ⇌ D-Glucose 1-phosphate + UDP-D-galactose(2-)  (cytosol)

7. UTP-Glucose-1-Phosphate Uridylyltransferase, EC 2.7.7.9
   D-Glucose 1-phosphate + H+ + UTP ⇌ Diphosphate + UDPglucose  (cytosol)
   Genes: SAE_RS14135

8. Tagatose-bisphosphate aldolase, EC 4.1.2.40
   D-Tagatose 1,6-biphosphate ⇌ Dihydroxyacetone phosphate + Glyceraldehyde 3-phosphate  (cytosol)
   Genes: SAE_RS14420 or SAE_RS09040

Genes: SAE_RS14550, SAE_RS14545, SAE_RS10875, SAE_RS10885, SAE_RS18300, SAE_RS14135, SAE_RS14410, SAE_RS14420, SAE_RS09040, SAE_RS18305, SAE_RS10880, SAE_RS15835, SAE_RS08790